Cardiolipin Biosynthesis CL(15:0/i-17:0/23:0/i-24:0) (SMP0223234)

Organism: Homo sapiens
Category: Metabolite Pathway / Metabolic

Description
Cardiolipin (CL) is an important component of the inner mitochondrial membrane where it constitutes about 20% of the total lipid composition. It is essential for the optimal function of numerous enzymes that are involved in mitochondrial energy metabolism (Wikipedia). Cardiolipin biosynthesis occurs mainly in the mitochondria, but there also exists an alternative synthesis route for CDP-diacylglycerol that takes place in the endoplasmic reticulum. This second route may supplement this pathway. All membrane-localized enzymes are coloured dark green in the image. First, dihydroxyacetone phosphate (or glycerone phosphate) from glycolysis is used by the cytosolic enzyme glycerol-3-phosphate dehydrogenase [NAD(+)] to synthesize sn-glycerol 3-phosphate. Second, the mitochondrial outer membrane enzyme glycerol-3-phosphate acyltransferase esterifies an acyl-group to the sn-1 position of sn-glycerol 3-phosphate to form 1-acyl-sn-glycerol 3-phosphate (lysophosphatidic acid or LPA). Third, the enzyme 1-acyl-sn-glycerol-3-phosphate acyltransferase converts LPA into phosphatidic acid (PA or 1,2-diacyl-sn-glycerol 3-phosphate) by esterifying an acyl-group to the sn-2 position of the glycerol backbone. PA is then transferred to the inner mitochondrial membrane to continue cardiolipin synthesis. Fourth, magnesium-dependent phosphatidate cytidylyltransferase catalyzes the conversion of PA into CDP-diacylglycerol. Fifth, CDP-diacylglycerol--glycerol-3-phosphate 3-phosphatidyltransferase synthesizes phosphatidylglycerophosphate (PGP). Sixth, phosphatidylglycerophosphatase and protein-tyrosine phosphatase dephosphorylates PGP to form phosphatidylglycerol (PG). Last, cardiolipin synthase catalyzes the synthesis of cardiolipin by transferring a phosphatidyl group from a second CDP-diacylglycerol to PG. It requires a divalent metal cation cofactor.

Proteins
Glycerol-3-phosphate dehydrogenase [NAD(+)], cytoplasmic (GPD1, P21695); 1-Acyl-sn-glycerol-3-phosphate acyltransferase epsilon (AGPAT5, Q9NUQ2); Phosphatidate cytidylyltransferase 2 (CDS2, O95674); CDP-diacylglycerol--glycerol-3-phosphate 3-phosphatidyltransferase, mitochondrial (PGS1, Q32NB8); Phosphatidylglycerophosphatase and protein-tyrosine phosphatase 1 (PTPMT1, Q8WUK0); Cardiolipin synthase (CRLS1, Q9UJA2); Glycerol-3-phosphate acyltransferase

Genes in the diagram
GPAM

Metabolites
CDP-DG(15:0/15:0); Coenzyme A; Cytidine monophosphate; Cytidine triphosphate; Dihydroxyacetone phosphate; Glycerol 3-phosphate; Hydrogen Ion; LysoPA(15:0/0:0); NAD; NADH; Oleoyl-CoA; PA(15:0/15:0); PG(16:0/16:0); PGP(15:0/15:0); Phosphate; Pyrophosphate; Tetradecanoyl-CoA ; Water

Reactions among these elements
1. Dihydroxyacetone phosphate + NADH => Glycerol 3-phosphate + NAD; enzyme: Glycerol-3-phosphate dehydrogenase [NAD(+)], cytoplasmic (GPD1)
2. CDP-DG(15:0/15:0) + Glycerol 3-phosphate => PGP(15:0/15:0) + Cytidine monophosphate; enzyme: CDP-diacylglycerol--glycerol-3-phosphate 3-phosphatidyltransferase, mitochondrial

References
PMID 16678169, PMID 21173190, PMID 22409430, PMID 16460752, PMID 24549054, PMID 7772607, PMID 14702039, PMID 17974005